AGORA 1.03 Slackia exigua ATCC 700122: Glycerophospholipid metabolism (part 1 of 2)
Organism: Slackia exigua ATCC 700122
162 reactions and 20 genes.

1. 14-methyl-hexa-decanoyl-ACP[acyl-carrier-protein] transferase (AIHPDCOATA)
   14-methyl-hexa-decanoyl-ACP + CoA <=> acyl carrier protein + fa12coa,Anteiso-C17:0 CoA Anteisoheptadecanoyl-CoA  (cytosol)
   Genes: g.2778.peg.485

2. 2-methylbutanoyl-CoA[acyl-carrier-protein] transferase (2MBCOATA)
   2-methylbutanoyl-CoA(4-) + acyl carrier protein <=> 2-methylbutanoyl-ACP,2-methylbutyryl-ACP + CoA  (cytosol)
   Genes: g.2778.peg.485

3. 12-methyl-tetra-decanoyl-ACP[acyl-carrier-protein] transferase (AIPDCOATA)
   12-methyl-tetra-decanoyl-ACP + CoA <=> acyl carrier protein + fa4coa,Anteiso-C15:0 CoA Anteisopentadecanoyl-CoA  (cytosol)
   Genes: g.2778.peg.485

4. 2-methylpropionyl-CoA[acyl-carrier-protein] transferase (IBCOATA)
   acyl carrier protein + isobutyryl-CoA(4-) <=> 2-methylpropionyl-ACP,isobutyryl-ACP + CoA  (cytosol)
   Genes: g.2778.peg.485

5. 14-methyl-pentadecanoyl-ACP[acyl-carrier-protein] transferase (IHDCOATA)
   14-methyl-pentadecanoyl-ACP + CoA <=> acyl carrier protein + fa6coa,Iso-C16:0 CoA Isohexadecanoyl-CoA  (cytosol)
   Genes: g.2778.peg.485

6. 15-methyl-hexa-decanoyl-ACP[acyl-carrier-protein] transferase (IHPDCOATA)
   15-methyl-hexa-decanoyl-ACP + CoA <=> acyl carrier protein + fa11coa, Iso-C17:0 CoA Isoheptadecanoyl-CoA  (cytosol)
   Genes: g.2778.peg.485

7. 13-methyl-tetra-decanoyl-ACP[acyl-carrier-protein] transferase (IPDCOATA)
   13-methyl-tetra-decanoyl-ACP + CoA <=> acyl carrier protein + fa3coa,Iso-C15:0 CoA Isopentadecanoyl-CoA  (cytosol)
   Genes: g.2778.peg.485

8. 12-methyl-tridecanoyl-ACP[acyl-carrier-protein] transferase (ITDCOATA)
   12-methyl-tridecanoyl-ACP + CoA <=> acyl carrier protein + fa1coa,Iso-C14:0 CoA Isotetradecanoyl-CoA  (cytosol)
   Genes: g.2778.peg.485

9. 3-methylbutanoyl-CoA[acyl-carrier-protein] transferase (IVCOATA)
   acyl carrier protein + Isovaleryl-CoA <=> 3-methylbutanoyl-ACP,isovaleryl-ACP + CoA  (cytosol)
   Genes: g.2778.peg.485

10. hexadecanoyl-ACP[acyl-carrier-protein] transferase (PMTCOATA)
   CoA + Palmitoyl-ACP (n-C16:0ACP) <=> acyl carrier protein + Palmitoyl-CoA (n-C16:0CoA)  (cytosol)
   Genes: g.2778.peg.485

11. stearyl-ACP[acyl-carrier-protein] transferase (STCOATA)
   CoA + Octadecanoyl-ACP (n-C18:0ACP) <=> acyl carrier protein + Stearoyl-CoA (n-C18:0CoA)  (cytosol)
   Genes: g.2778.peg.485

12. tetradecanoyl-ACP[acyl-carrier-protein] transferase (TDCOATA)
   CoA + Myristoyl-ACP (n-C14:0ACP) <=> acyl carrier protein + Tetradecanoyl-CoA (n-C14:0CoA)  (cytosol)
   Genes: g.2778.peg.485

13. myristoyl-1-acylglycerol-3-phosphate O-acyltransferase (ACOAAGPAT140)
   1-tetradecanoyl-sn-glycerol 3-phosphate + Tetradecanoyl-CoA (n-C14:0CoA) => CoA + 1,2-ditetradecanoyl-sn-glycerol 3-phosphate  (cytosol)
   Genes: g.2778.peg.167

14. CDP-diacylglycerol synthetase (n-C14:0) (DASYN140), EC 2.7.7.41
   CTP + H+ + 1,2-ditetradecanoyl-sn-glycerol 3-phosphate => CDP-1,2-ditetradecanoylglycerol + Diphosphate  (cytosol)
   Genes: g.2778.peg.638

15. Phosphatidylglycerol synthase (n-C14:0) (PGSA140)
   CDP-1,2-ditetradecanoylglycerol + Glycerol 3-phosphate => CMP + H+ + Phosphatidylglycerophosphate (ditetradecanoyl, n-C14:0)  (cytosol)
   Genes: g.2778.peg.756 or g.2778.peg.40

16. phosphatidylglycerol phosphate phosphatase (n-C14:0) (PGPP140)
   H2O + Phosphatidylglycerophosphate (ditetradecanoyl, n-C14:0) => Phosphatidylglycerol (ditetradecanoyl, n-C14:0) + phosphate  (cytosol)
   Genes: g.2778.peg.752 or g.2778.peg.1497

17. Phosphatidylserine syntase (n-C14:0) (PSSA140)
   CDP-1,2-ditetradecanoylglycerol + L-serine => CMP + H+ + phosphatidylserine (ditetradecanoyl, n-C14:0)  (cytosol)

18. Phosphatidylserine decarboxylase (n-C14:0) (PSD140)
   H+ + phosphatidylserine (ditetradecanoyl, n-C14:0) => CO2 + phosphatidylethanolamine (ditetradecanoyl, n-C14:0)  (cytosol)

19. stearoyl-1-acylglycerol-3-phosphate O-acyltransferase (ACOAAGPAT180)
   1-octadecanoyl-sn-glycerol 3-phosphate + Stearoyl-CoA (n-C18:0CoA) => CoA + 1,2-dioctadecanoyl-sn-glycerol 3-phosphate  (cytosol)
   Genes: g.2778.peg.167

20. CDP-diacylglycerol synthetase (n-C18:0) (DASYN180), EC 2.7.7.41
   CTP + H+ + 1,2-dioctadecanoyl-sn-glycerol 3-phosphate => CDP-1,2-dioctadecanoylglycerol + Diphosphate  (cytosol)
   Genes: g.2778.peg.638

21. Phosphatidylglycerol synthase (n-C18:0) (PGSA180), EC 2.7.8.5
   CDP-1,2-dioctadecanoylglycerol + Glycerol 3-phosphate => CMP + H+ + Phosphatidylglycerophosphate (dioctadecanoyl, n-C18:0)  (cytosol)
   Genes: g.2778.peg.756 or g.2778.peg.40

22. phosphatidylglycerol phosphate phosphatase (n-C18:0) (PGPP180), EC 3.1.3.27
   H2O + Phosphatidylglycerophosphate (dioctadecanoyl, n-C18:0) => Phosphatidylglycerol (dioctadecanoyl, n-C18:0) + phosphate  (cytosol)
   Genes: g.2778.peg.752 or g.2778.peg.1497

23. stearoyl-cardiolipin synthase (CLPNS180)
   2 Phosphatidylglycerol (dioctadecanoyl, n-C18:0) <=> cardiolipin (tetraoctadecanoyl, n-C18:0) + Glycerol  (cytosol)
   Genes: unknown gene

24. anteisoheptadecanoyl-cardiolipin synthase (CLPNSAI17)
   2 Phosphatidylglycerol (14-methyl-hexadecanoyl, anteiso-C17) <=> cardiolipin (14-methyl-hexadecanoyl, anteiso-C17) + Glycerol  (cytosol)
   Genes: unknown gene

25. isoheptadecanoyl-cardiolipin synthase (CLPNSI17)
   2 Phosphatidylglycerol (15-methyl-hexadecanoyl, iso-C17) <=> cardiolipin (15-methyl-hexadecanoyl, iso-C17) + Glycerol  (cytosol)
   Genes: unknown gene

26. Glycerol Kinase (GLYK), EC 2.7.1.30
   ATP + Glycerol => ADP + Glycerol 3-phosphate + H+  (cytosol)
   Genes: g.2778.peg.1535

27. glycerol-3-phosphate acyltransferase (C12:0) (G3PAT120), EC 2.3.1.15
   Dodecanoyl-ACP (n-C12:0ACP) + Glycerol 3-phosphate => 1-acyl-sn-glycerol 3-phosphate(2-) + acyl carrier protein  (cytosol)
   Genes: g.2778.peg.718 and g.2778.peg.1306

28. 1-tetradecanoyl-sn-glycerol 3-phosphate O-acyltransferase (n-C12:0) (AGPAT120), EC 2.3.1.51
   1-acyl-sn-glycerol 3-phosphate(2-) + Dodecanoyl-ACP (n-C12:0ACP) => acyl carrier protein + 1,2-didodecanoyl-sn-glycerol 3-phosphate  (cytosol)
   Genes: g.2778.peg.167

29. CDP-diacylglycerol synthetase (n-C12:0) (DASYN120), EC 2.7.7.41
   CTP + H+ + 1,2-didodecanoyl-sn-glycerol 3-phosphate => CDP-1,2-didodecanoylglycerol + Diphosphate  (cytosol)
   Genes: g.2778.peg.638

30. Phosphatidylglycerol synthase (n-C12:0) (PGSA120), EC 2.7.8.5
   CDP-1,2-didodecanoylglycerol + Glycerol 3-phosphate => CMP + H+ + Phosphatidylglycerophosphate (didodecanoyl, n-C12:0)  (cytosol)
   Genes: g.2778.peg.756 or g.2778.peg.40

31. phosphatidylglycerol phosphate phosphatase (n-C14:0) (PGPP120), EC 3.1.3.27
   H2O + Phosphatidylglycerophosphate (didodecanoyl, n-C12:0) => Phosphatidylglycerol (didodecanoyl, n-C12:0) + phosphate  (cytosol)
   Genes: g.2778.peg.1497 or g.2778.peg.752

32. Phosphatidylserine syntase (n-C12:0) (PSSA120), EC 2.7.8.8
   CDP-1,2-didodecanoylglycerol + L-serine => CMP + H+ + phosphatidylserine (didodecanoyl, n-C12:0)  (cytosol)

33. Phosphatidylserine decarboxylase (n-C12:0) (PSD120), EC 4.1.1.65
   H+ + phosphatidylserine (didodecanoyl, n-C12:0) => CO2 + phosphatidylethanolamine (didodecanoyl, n-C12:0)  (cytosol)

34. Lysophospholipase L1 (2-acylglycerophosphotidate, n-C12:0) (LPLIPAL1A120)
   1-acyl-sn-glycerol 3-phosphate(2-) + H2O => laurate + Glycerol 3-phosphate + H+  (cytosol)
   Genes: g.2778.peg.1635 or g.2778.peg.146

35. glycerol-3-phosphate acyltransferase (C14:0) (G3PAT140), EC 2.3.1.15
   Glycerol 3-phosphate + Myristoyl-ACP (n-C14:0ACP) => 1-tetradecanoyl-sn-glycerol 3-phosphate + acyl carrier protein  (cytosol)
   Genes: g.2778.peg.718 and g.2778.peg.1306

36. 1-tetradecanoyl-sn-glycerol 3-phosphate O-acyltransferase (n-C14:0) (AGPAT140), EC 2.3.1.51
   1-tetradecanoyl-sn-glycerol 3-phosphate + Myristoyl-ACP (n-C14:0ACP) => acyl carrier protein + 1,2-ditetradecanoyl-sn-glycerol 3-phosphate  (cytosol)
   Genes: g.2778.peg.167

37. Lysophospholipase L1 (2-acylglycerophosphotidate, n-C14:0) (LPLIPAL1A140)
   1-tetradecanoyl-sn-glycerol 3-phosphate + H2O => Glycerol 3-phosphate + H+ + tetradecanoate (n-C14:0)  (cytosol)
   Genes: g.2778.peg.146 or g.2778.peg.1635

38. glycerol-3-phosphate acyltransferase (C14:1) (G3PAT141), EC 2.3.1.15
   Glycerol 3-phosphate + cis-tetradec-7-enoyl-[acyl-carrier protein] (n-C14:1) => 1-tetradec-7-enoyl-sn-glycerol 3-phosphate + acyl carrier protein  (cytosol)
   Genes: g.2778.peg.1306 and g.2778.peg.718

39. 1-tetradec-7-enoyl-sn-glycerol 3-phosphate O-acyltransferase (n-C14:1) (AGPAT141), EC 2.3.1.51
   1-tetradec-7-enoyl-sn-glycerol 3-phosphate + cis-tetradec-7-enoyl-[acyl-carrier protein] (n-C14:1) => acyl carrier protein + 1,2-ditetradec-7-enoyl-sn-glycerol 3-phosphate  (cytosol)
   Genes: g.2778.peg.167

40. CDP-diacylglycerol synthetase (n-C14:1) (DASYN141), EC 2.7.7.41
   CTP + H+ + 1,2-ditetradec-7-enoyl-sn-glycerol 3-phosphate => CDP-1,2-ditetradec-7-enoylglycerol + Diphosphate  (cytosol)
   Genes: g.2778.peg.638

41. Phosphatidylglycerol synthase (n-C14:1) (PGSA141)
   CDP-1,2-ditetradec-7-enoylglycerol + Glycerol 3-phosphate => CMP + H+ + Phosphatidylglycerophosphate (ditetradec-7-enoyl, n-C14:1)  (cytosol)
   Genes: g.2778.peg.40 or g.2778.peg.756

42. phosphatidylglycerol phosphate phosphatase (n-C14:1) (PGPP141)
   H2O + Phosphatidylglycerophosphate (ditetradec-7-enoyl, n-C14:1) => Phosphatidylglycerol (ditetradec-7-enoyl, n-C14:1) + phosphate  (cytosol)
   Genes: g.2778.peg.1497 or g.2778.peg.752

43. Lysophospholipase L1 (2-acylglycerophosphotidate, n-C14:1) (LPLIPAL1A141)
   1-tetradec-7-enoyl-sn-glycerol 3-phosphate + H2O => Glycerol 3-phosphate + H+ + tetradecenoate (n-C14:1)  (cytosol)
   Genes: g.2778.peg.1635 or g.2778.peg.146

44. glycerol-3-phosphate acyltransferase (C16:0) (G3PAT160), EC 2.3.1.15
   Glycerol 3-phosphate + Palmitoyl-ACP (n-C16:0ACP) => 1-hexadecanoyl-sn-glycerol 3-phosphate + acyl carrier protein  (cytosol)
   Genes: g.2778.peg.718 and g.2778.peg.1306

45. palmitoyl-1-acylglycerol-3-phosphate O-acyltransferase (ACOAAGPAT160)
   1-hexadecanoyl-sn-glycerol 3-phosphate + Palmitoyl-CoA (n-C16:0CoA) => CoA + 1,2-dihexadecanoyl-sn-glycerol 3-phosphate  (cytosol)
   Genes: g.2778.peg.167

46. CDP-diacylglycerol synthetase (n-C16:0) (DASYN160), EC 2.7.7.41
   CTP + H+ + 1,2-dihexadecanoyl-sn-glycerol 3-phosphate => CDP-1,2-dihexadecanoylglycerol + Diphosphate  (cytosol)
   Genes: g.2778.peg.638

47. Phosphatidylglycerol synthase (n-C16:0) (PGSA160), EC 2.7.8.5
   CDP-1,2-dihexadecanoylglycerol + Glycerol 3-phosphate => CMP + H+ + Phosphatidylglycerophosphate (dihexadecanoyl, n-C16:0)  (cytosol)
   Genes: g.2778.peg.40 or g.2778.peg.756

48. phosphatidylglycerol phosphate phosphatase (n-C16:0) (PGPP160), EC 3.1.3.27
   H2O + Phosphatidylglycerophosphate (dihexadecanoyl, n-C16:0) => Phosphatidylglycerol (dihexadecanoyl, n-C16:0) + phosphate  (cytosol)
   Genes: g.2778.peg.1497 or g.2778.peg.752

49. Phosphatidylserine syntase (n-C16:0) (PSSA160), EC 2.7.8.8
   CDP-1,2-dihexadecanoylglycerol + L-serine => CMP + H+ + phosphatidylserine (dihexadecanoyl, n-C16:0)  (cytosol)

50. Phosphatidylserine decarboxylase (n-C16:0) (PSD160), EC 4.1.1.65
   H+ + phosphatidylserine (dihexadecanoyl, n-C16:0) => CO2 + phosphatidylethanolamine (dihexadecanoyl, n-C16:0)  (cytosol)

51. 1-hexadecanoyl-sn-glycerol 3-phosphate O-acyltransferase (n-C16:0) (AGPAT160), EC 2.3.1.51
   1-hexadecanoyl-sn-glycerol 3-phosphate + Palmitoyl-ACP (n-C16:0ACP) => acyl carrier protein + 1,2-dihexadecanoyl-sn-glycerol 3-phosphate  (cytosol)
   Genes: g.2778.peg.167

52. Lysophospholipase L1 (2-acylglycerophosphotidate, n-C16:0) (LPLIPAL1A160)
   1-hexadecanoyl-sn-glycerol 3-phosphate + H2O => Glycerol 3-phosphate + H+ + Hexadecanoate (n-C16:0)  (cytosol)
   Genes: g.2778.peg.1635 or g.2778.peg.146

53. glycerol-3-phosphate acyltransferase (C16:1) (G3PAT161), EC 2.3.1.15
   Glycerol 3-phosphate + cis-hexadec-9-enoyl-[acyl-carrier protein] (n-C16:1) => 1-hexadec-9-enoyl-sn-glycerol 3-phosphate + acyl carrier protein  (cytosol)
   Genes: g.2778.peg.718 and g.2778.peg.1306

54. 1-hexadec-7-enoyl-sn-glycerol 3-phosphate O-acyltransferase (n-C16:1) (AGPAT161), EC 2.3.1.51
   1-hexadec-9-enoyl-sn-glycerol 3-phosphate + cis-hexadec-9-enoyl-[acyl-carrier protein] (n-C16:1) => acyl carrier protein + 1,2-dihexadec-9-enoyl-sn-glycerol 3-phosphate  (cytosol)
   Genes: g.2778.peg.167

55. CDP-diacylglycerol synthetase (n-C16:1) (DASYN161), EC 2.7.7.41
   CTP + H+ + 1,2-dihexadec-9-enoyl-sn-glycerol 3-phosphate => CDP-1,2-dihexadec-9-enoylglycerol + Diphosphate  (cytosol)
   Genes: g.2778.peg.638

56. Phosphatidylglycerol synthase (n-C16:1) (PGSA161), EC 2.7.8.5
   CDP-1,2-dihexadec-9-enoylglycerol + Glycerol 3-phosphate => CMP + H+ + Phosphatidylglycerophosphate (dihexadec-9-enoyl, n-C16:1)  (cytosol)
   Genes: g.2778.peg.756 or g.2778.peg.40

57. phosphatidylglycerol phosphate phosphatase (n-C16:1) (PGPP161), EC 3.1.3.27
   H2O + Phosphatidylglycerophosphate (dihexadec-9-enoyl, n-C16:1) => Phosphatidylglycerol (dihexadec-9-enoyl, n-C16:1) + phosphate  (cytosol)
   Genes: g.2778.peg.752 or g.2778.peg.1497

58. Lysophospholipase L1 (2-acylglycerophosphotidate, n-C16:1) (LPLIPAL1A161)
   1-hexadec-9-enoyl-sn-glycerol 3-phosphate + H2O => Glycerol 3-phosphate + H+ + Hexadecenoate (n-C16:1)  (cytosol)
   Genes: g.2778.peg.1635 or g.2778.peg.146

59. glycerol-3-phosphate acyltransferase (C18:0) (G3PAT180), EC 2.3.1.15
   Glycerol 3-phosphate + Octadecanoyl-ACP (n-C18:0ACP) => 1-octadecanoyl-sn-glycerol 3-phosphate + acyl carrier protein  (cytosol)
   Genes: g.2778.peg.718 and g.2778.peg.1306

60. 1-octadecanoyl-sn-glycerol 3-phosphate O-acyltransferase (n-C18:0) (AGPAT180), EC 2.3.1.51
   1-octadecanoyl-sn-glycerol 3-phosphate + Octadecanoyl-ACP (n-C18:0ACP) => acyl carrier protein + 1,2-dioctadecanoyl-sn-glycerol 3-phosphate  (cytosol)
   Genes: g.2778.peg.167

61. Phosphatidate phosphatase (n-C18:0) (PAPA180)
   H2O + 1,2-dioctadecanoyl-sn-glycerol 3-phosphate => 1,2-Diacyl-sn-glycerol (dioctadecanoyl, n-C18:0) + phosphate  (cytosol)

62. diacylglycerol kinase (n-C18:0) (DAGK180)
   1,2-Diacyl-sn-glycerol (dioctadecanoyl, n-C18:0) + ATP => ADP + H+ + 1,2-dioctadecanoyl-sn-glycerol 3-phosphate  (cytosol)
   Genes: g.2778.peg.328

63. Lysophospholipase L1 (2-acylglycerophosphotidate, n-C18:0) (LPLIPAL1A180)
   1-octadecanoyl-sn-glycerol 3-phosphate + H2O => Glycerol 3-phosphate + H+ + octadecanoate (n-C18:0)  (cytosol)
   Genes: g.2778.peg.1635 or g.2778.peg.146

64. glycerol-3-phosphate acyltransferase (C18:1) (G3PAT181), EC 2.3.1.15
   Glycerol 3-phosphate + cis-octadec-11-enoyl-[acyl-carrier protein] (n-C18:1) => 1-octadec-11-enoyl-sn-glycerol 3-phosphate + acyl carrier protein  (cytosol)
   Genes: g.2778.peg.718 and g.2778.peg.1306

65. 1-octadec-7-enoyl-sn-glycerol 3-phosphate O-acyltransferase (n-C18:1) (AGPAT181), EC 2.3.1.51
   1-octadec-11-enoyl-sn-glycerol 3-phosphate + cis-octadec-11-enoyl-[acyl-carrier protein] (n-C18:1) => acyl carrier protein + 1,2-dioctadec-11-enoyl-sn-glycerol 3-phosphate  (cytosol)
   Genes: g.2778.peg.167

66. CDP-diacylglycerol synthetase (n-C18:1) (DASYN181), EC 2.7.7.41
   CTP + H+ + 1,2-dioctadec-11-enoyl-sn-glycerol 3-phosphate => CDP-1,2-dioctadec-11-enoylglycerol + Diphosphate  (cytosol)
   Genes: g.2778.peg.638

67. Phosphatidylglycerol synthase (n-C18:1) (PGSA181), EC 2.7.8.5
   CDP-1,2-dioctadec-11-enoylglycerol + Glycerol 3-phosphate => CMP + H+ + Phosphatidylglycerophosphate (dioctadec-11-enoyl, n-C18:1)  (cytosol)
   Genes: g.2778.peg.756 or g.2778.peg.40

68. phosphatidylglycerol phosphate phosphatase (n-C18:1) (PGPP181), EC 3.1.3.27
   H2O + Phosphatidylglycerophosphate (dioctadec-11-enoyl, n-C18:1) => Phosphatidylglycerol (dioctadec-11-enoyl, n-C18:1) + phosphate  (cytosol)
   Genes: g.2778.peg.1497 or g.2778.peg.752

69. Phosphatidylserine syntase (n-C18:1) (PSSA181), EC 2.7.8.8
   CDP-1,2-dioctadec-11-enoylglycerol + L-serine => CMP + H+ + phosphatidylserine (dioctadec-11-enoyl, n-C18:1)  (cytosol)

70. Phosphatidylserine decarboxylase (n-C18:1) (PSD181), EC 4.1.1.65
   H+ + phosphatidylserine (dioctadec-11-enoyl, n-C18:1) => CO2 + phosphatidylethanolamine (dioctadec-11-enoyl, n-C18:1)  (cytosol)

71. Lysophospholipase L1 (2-acylglycerophosphotidate, n-C18:1) (LPLIPAL1A181)
   1-octadec-11-enoyl-sn-glycerol 3-phosphate + H2O => Glycerol 3-phosphate + H+ + octadecenoate (n-C18:1)  (cytosol)
   Genes: g.2778.peg.1635 or g.2778.peg.146

72. anteisopentadecanoyl-glycerol-3-phosphate O-acyltransferase (G3PATAI15)
   fa4coa,Anteiso-C15:0 CoA Anteisopentadecanoyl-CoA + Glycerol 3-phosphate + H+ => 1-anteisopentadecanoyl-sn-glycerol 3-phosphate (12-methyl-tetradecanoyl, anteiso-C15) + CoA  (cytosol)
   Genes: g.2778.peg.718 and g.2778.peg.1306

73. anteisopentadecanoyl-1-acylglycerol-3-phosphate O-acyltransferase (ACOAAGPATAI15)
   1-anteisopentadecanoyl-sn-glycerol 3-phosphate (12-methyl-tetradecanoyl, anteiso-C15) + fa4coa,Anteiso-C15:0 CoA Anteisopentadecanoyl-CoA => CoA + H+ + 1,2-dianteisopentadecanoyl-sn-glycerol 3-phosphate (12-methyl-tetradecanoyl, anteiso-C15)  (cytosol)
   Genes: g.2778.peg.167

74. anteisopentadecanoyl-phosphatidate cytidylyltransferase (DASYNAI15)
   CTP + H+ + 1,2-dianteisopentadecanoyl-sn-glycerol 3-phosphate (12-methyl-tetradecanoyl, anteiso-C15) => CDP-1,2-dianteisopentadecanoylglycerol (12-methyl-tetradecanoyl, anteiso-C15) + Diphosphate  (cytosol)
   Genes: g.2778.peg.638

75. anteisopentadecanoyl-CDPdiacylglycerolsn-glycerol-3-phosphate 3-phosphatidyltransferase (PGSAAI15)
   CDP-1,2-dianteisopentadecanoylglycerol (12-methyl-tetradecanoyl, anteiso-C15) + Glycerol 3-phosphate => CMP + H+ + Phosphatidylglycerophosphate (12-methyl-tetradecanoyl, anteiso-C15)  (cytosol)
   Genes: g.2778.peg.756 or g.2778.peg.40

76. anteisopentadecanoyl-Phosphatidylglycerophosphate phosphohydrolase (PGPPAI15)
   H2O + Phosphatidylglycerophosphate (12-methyl-tetradecanoyl, anteiso-C15) => Phosphatidylglycerol (12-methyl-tetradecanoyl, anteiso-C15) + phosphate  (cytosol)
   Genes: g.2778.peg.752 or g.2778.peg.1497

77. anteisoheptadecanoyl-glycerol-3-phosphate O-acyltransferase (G3PATAI17)
   fa12coa,Anteiso-C17:0 CoA Anteisoheptadecanoyl-CoA + Glycerol 3-phosphate => 1-anteisoheptadecanoyl-sn-glycerol 3-phosphate (14-methyl-hexadecanoyl, anteiso-C17) + CoA  (cytosol)
   Genes: g.2778.peg.1306 and g.2778.peg.718

78. anteisoheptadecanoyl-1-acylglycerol-3-phosphate O-acyltransferase (ACOAAGPATAI17)
   1-anteisoheptadecanoyl-sn-glycerol 3-phosphate (14-methyl-hexadecanoyl, anteiso-C17) + fa12coa,Anteiso-C17:0 CoA Anteisoheptadecanoyl-CoA => CoA + 1,2-dianteisoheptadecanoyl-sn-glycerol 3-phosphate (14-methyl-hexadecanoyl, anteiso-C17)  (cytosol)
   Genes: g.2778.peg.167

79. anteisoheptadecanoyl-phosphatidate cytidylyltransferase (DASYNAI17)
   CTP + H+ + 1,2-dianteisoheptadecanoyl-sn-glycerol 3-phosphate (14-methyl-hexadecanoyl, anteiso-C17) => CDP-1,2-dianteisoheptadecanoylglycerol (14-methyl-hexadecanoyl, anteiso-C17) + Diphosphate  (cytosol)
   Genes: g.2778.peg.638

80. anteisoheptadecanoyl-CDPdiacylglycerolsn-glycerol-3-phosphate 3-phosphatidyltransferase (PGSAAI17)
   CDP-1,2-dianteisoheptadecanoylglycerol (14-methyl-hexadecanoyl, anteiso-C17) + Glycerol 3-phosphate => CMP + H+ + Phosphatidylglycerophosphate (14-methyl-hexadecanoyl, anteiso-C17)  (cytosol)
   Genes: g.2778.peg.756 or g.2778.peg.40

81. anteisoheptadecanoyl-Phosphatidylglycerophosphate phosphohydrolase (PGPPAI17)
   H2O + Phosphatidylglycerophosphate (14-methyl-hexadecanoyl, anteiso-C17) => Phosphatidylglycerol (14-methyl-hexadecanoyl, anteiso-C17) + phosphate  (cytosol)
   Genes: g.2778.peg.752 or g.2778.peg.1497

82. anteisoheptadecanoyl-CDPdiacylglycerol-serine O-phosphatidyltransferase (PSSAAI17)
   CDP-1,2-dianteisoheptadecanoylglycerol (14-methyl-hexadecanoyl, anteiso-C17) + L-serine => CMP + H+ + Phosphatidylserine (14-methyl-hexadecanoyl, anteiso-C17)  (cytosol)
   Genes: unknown gene

83. anteisoheptadecanoyl-phosphatidylserine decarboxylase (PSDAI17)
   H+ + Phosphatidylserine (14-methyl-hexadecanoyl, anteiso-C17) => CO2 + Phosphatidylethanolamine (14-methyl-hexadecanoyl, anteiso-C17)  (cytosol)
   Genes: unknown gene